AGORA2 Bifidobacterium animalis lactis DSM 10140: Plant polysaccharide degradation
Organism: Bifidobacterium animalis lactis DSM 10140
5 reactions and 4 genes.

reaction | equation | compartment | EC | gene rule | PMID
arabinotriose arabinosidase | Arabinotriose + 2 Water -> 3 L-arabinose | extracellular space | 3.2.1.55 | 555970.12.peg.66 | -
a-galactosidase (melibiose) | Water + Melibiose -> D-Galactose + D-glucose | cytosol | 3.2.1.22 | 555970.12.peg.1540 or 555970.12.peg.1599 | -
a-galactosidase (stachyose) | Water + Stachyose <-> D-Galactose + Raffinose | cytosol | 3.2.1.22 | 555970.12.peg.1540 or 555970.12.peg.1599 | -
Raffinose galactohydrolase | Water + Raffinose -> D-Galactose + Sucrose | cytosol | 3.2.1.22 | 555970.12.peg.1540 or 555970.12.peg.1599 | -
sucrose hydrolyzing enzyme | Water + Sucrose -> D-Fructose + D-glucose | cytosol | 3.2.1.26 | 555970.12.peg.1590 | -

Genes: 555970.12.peg.66, 555970.12.peg.1540, 555970.12.peg.1599, 555970.12.peg.1590